SRR22360824_bin.17 (ParkinsonLab/Chicken_microbiome): inosine 5'-phosphate degradation
Organism: an organism or community that the file does not name
5 reactions and 2 genes.

reaction | equation | compartment | EC | gene rule | PMID
rxn00834_c0: IMP:NAD+ oxidoreductase | H2O + NAD + IMP <-> H+ + NADH + XMP | cytosol | 1.1.1.205, 1.2.1.14 | k141_16653_11884_13389 | -
rxn01446_c0: Deoxyguanosine:orthophosphate ribosyltransferase | Phosphate + Deoxyguanosine <-> deoxyribose-1-phosphate + Guanine | cytosol | 2.4.2.2, 2.4.2.4 | k141_97781_16345_17550 | -
rxn01799_c0: deoxyuridine:orthophosphate 2-deoxy-D-ribosyltransferase | Phosphate + Deoxyuridine <-> deoxyribose-1-phosphate + Uracil | cytosol | 2.4.2.2, 2.4.2.4 | k141_97781_16345_17550 | -
rxn01985_c0: Deoxyinosine:orthophosphate ribosyltransferase | Phosphate + Deoxyinosine <-> deoxyribose-1-phosphate + HYXN | cytosol | 2.4.2.2, 2.4.2.4 | k141_97781_16345_17550 | -
rxn11768_c0: 6-thioinosine 5'-monophosphate:NAD+ oxidoreductase | H2O + NAD + 6-Thioinosine 5'-monophosphate <-> H+ + NADH + 6-Thioxanthine 5'-monophosphate | cytosol | 1.1.1.205, 1.2.1.14 | k141_16653_11884_13389 | -